Lactobacillus amylovorus DSM 20531 (Tjmoutinho/Lactobacillus): Atrazine degradation
Organism: Lactobacillus amylovorus DSM 20531
4 reactions and 3 genes.
The model file names no subsystems; reactions are grouped by the subsystem or pathway that their identifiers have in BiGG, VMH, KEGG or MetaCyc, so a group may be only a fragment of its pathway.

reaction | equation | compartment | EC | gene rule | PMID
rxn04779 | H2O + H+ + Cyromazine <-> NH3 + N-Cyclopropylammeline | cytosol | 3.5.4.- | 1423723_._10_._peg_._1156 | -
rxn04780 | H2O + H+ + N-Cyclopropylammeline <-> NH3 + N-Cyclopropylammelide | cytosol | 3.5.4.- | 1423723_._10_._peg_._1156 | -
rxn04781 | H2O + H+ + N-Cyclopropylammelide <-> Cyanuric acid + Cyclopropylamine | cytosol | 3.5.4.- | 1423723_._10_._peg_._1156 | -
biuret amidohydrolase | H2O + Biuret <-> NH3 + Allophanate | cytosol | 3.5.1.84 | 1423723_._10_._peg_._1300 or 1423723_._10_._peg_._809 | -

Genes: 1423723_._10_._peg_._1156, 1423723_._10_._peg_._1300, 1423723_._10_._peg_._809